Results_151006_Aerobic_0.25_iMM904_NADcorrected_1127_FTHFLm_g_m_n_c (tlawrence3/Tasmanian-Devil): Folate Metabolism
Organism: Saccharomyces cerevisiae S288C
13 reactions and 12 genes.
The model file names no subsystems; reactions are grouped by the subsystem or pathway that their identifiers have in BiGG, VMH, KEGG or MetaCyc, so a group may be only a fragment of its pathway.

1. Alkaline phosphatase  Dihydroneopterin (R_AKP1), EC 3.1.3.1
   2 Amino 4 hydroxy 6 erythro 1 2 3 trihydroxypropyl dihydropteridine triphosphate => Dihydroneopterin  (cytosol)
   Genes: PHO8 [YDR481C]

2. Dihydroneopterin aldolase (R_DHNPAm)
   Dihydroneopterin => 2 Amino 4 hydroxy 6 hydroxymethyl 7 8 dihydropteridine + Glycolaldehyde  (mitochondrion)
   Genes: FOL1 [YNL256W]

3. Dihydropteroate synthase  mitochondrial (R_DHPSm)
   2 Amino 4 hydroxy 6 hydroxymethyl 7 8 dihydropteridine + 4_Aminobenzoate => Dihydropteroate  (mitochondrion)
   Genes: FOL1 [YNL256W]

4. Formate-tetrahydrofolate ligase (R_FTHFLi), EC 6.3.4.3
   Formate + 5 6 7 8 Tetrahydrofolate => 10_Formyltetrahydrofolate  (cytosol)
   Genes: ADE3 [YGR204W]

5. Methenyltetrahydrofolate cyclohydrolase (R_MTHFC), EC 1.5.1.15, 3.5.4.9
   5 10 Methenyltetrahydrofolate <=> 10_Formyltetrahydrofolate  (cytosol)
   Genes: ADE3 [YGR204W]

6. Formate tetrahydrofolate ligase  mitochondrial irreversible (R_FTHFLmi), EC 6.3.4.3
   Formate + 5 6 7 8 Tetrahydrofolate <=> 10_Formyltetrahydrofolate  (mitochondrion)
   Genes: MIS1 [YBR084W]

7. Methenyltetrahydrifikate cyclohydrolase  mitochondrial (R_MTHFCm), EC 1.5.1.15, 3.5.4.9
   5 10 Methenyltetrahydrofolate <=> 10_Formyltetrahydrofolate  (mitochondrion)
   Genes: MIS1 [YBR084W]

8. Methylenetetrahydrofolate dehydrogenase (NADP) (R_MTHFD), EC 1.5.1.5
   5 10 Methylenetetrahydrofolate => 5 10 Methenyltetrahydrofolate  (cytosol)
   Genes: ADE3 [YGR204W]

9. Methylenetetrahydrofolate dehydrogenase  NAD (R_MTHFD2i), EC 1.5.1.15
   5 10 Methylenetetrahydrofolate => 5 10 Methenyltetrahydrofolate  (cytosol)
   Genes: MTD1 [YKR080W]

10. Methylenetetrahydrofolate dehydrogenase  NADP   mitochondrial (R_MTHFDm), EC 1.5.1.5
   5 10 Methylenetetrahydrofolate <=> 5 10 Methenyltetrahydrofolate  (mitochondrion)
   Genes: MIS1 [YBR084W]

11. Tetrahydrofolate aminomethyltransferase  mitochondrial (R_THFATm), EC 2.1.2.10
   5 10 Methenyltetrahydrofolate => 5_Formyltetrahydrofolate  (mitochondrion)
   Genes: GCV1 [YDR019C] and GCV2 [YMR189W] and GCV3 [YAL044C] and (PDB1 [YBR221C] and PDA1 [YER178W])

12. 5 formethyltetrahydrofolate cyclo ligase  mitochondrial (R_FTHFCLm), EC 6.3.3.2
   5_Formyltetrahydrofolate => 5 10 Methenyltetrahydrofolate  (mitochondrion)

13. 5 10 methylenetetrahydrofolatereductase  NADPH (R_MTHFR3), EC 1.5.1.20
   5 10 Methylenetetrahydrofolate => 5_Methyltetrahydrofolate  (cytosol)
   Genes: MET12 [YPL023C] or MET13 [YGL125W]